Bl_obeum_A2162 (cumbof/muODE): 8-amino-7-oxononanoate biosynthesis I
Organism: an organism or community that the file does not name
76 reactions and 7 genes.

reaction | equation | compartment | EC | gene rule | PMID
rxn02297_c0: 6-Carboxyhexanoyl-CoA:L-alanine C-carboxyhexanoyltransferase (decarboxylating) | H+ + L-Alanine + Pimeloyl-CoA => CO2 + CoA + 8-Amino-7-oxononanoate | cytosol | 2.3.1.47 | NZ_DS483517_1_192 | -
rxn05324_c0: Dodecanoyl-[acyl-carrier protein]:malonyl-CoA C-acyltransferase(decarboxylating, oxoacyl- and enoyl-reducing) | H+ + NADH + (2E)-Dodecenoyl-[acp] => NAD + Dodecanoyl-ACP | cytosol | 1.3.1.9 | NZ_DS483517_1_384 or NZ_DS483518_1_172 | -
rxn05345_c0: dodecanoyl-[acyl-carrier-protein]:malonyl-[acyl-carrier-protein] C-acyltransferase (decarboxylating) | H+ + Dodecanoyl-ACP + Malonyl-acyl-carrierprotein- => CO2 + 3-oxotetradecanoyl-acp + ACP | cytosol | 2.3.1.179, 2.3.1.41 | NZ_DS483517_1_383 or NZ_DS483517_1_387 or NZ_DS483517_1_388 or NZ_DS483518_1_172 | -
rxn05342_c0: (3R)-3-Hydroxytetradecanoyl-[acyl-carrier-protein]:NADP+ oxidoreductase | NADP + HMA <=> H+ + NADPH + 3-oxotetradecanoyl-acp | cytosol | 1.1.1.100 | NZ_DS483517_1_323 or NZ_DS483517_1_387 or NZ_DS483518_1_172 | -
rxn05329_c0: (3R)-3-Hydroxybutanoyl-[acyl-carrier-protein] hydro-lyase | (R)-3-Hydroxybutanoyl-[acyl-carrier protein] => H2O + But-2-enoyl-[acyl-carrier protein] | cytosol | 4.2.1.59 | - | -
rxn05322_c0: Butyryl-[acyl-carrier protein]:malonyl-CoA C-acyltransferase(decarboxylating, oxoacyl- and enoyl-reducing) | H+ + NADH + But-2-enoyl-[acyl-carrier protein] => NAD + Butyryl-ACP | cytosol | 1.3.1.9 | NZ_DS483517_1_384 or NZ_DS483518_1_172 | -
rxn05346_c0: butyryl-[acyl-carrier protein]:malonyl-[acyl-carrier-protein] C-acyltransferase (decarboxylating) | H+ + Butyryl-ACP + Malonyl-acyl-carrierprotein- => CO2 + 3-Oxohexanoyl-[acp] + ACP | cytosol | 2.3.1.179, 2.3.1.41 | NZ_DS483517_1_383 or NZ_DS483517_1_387 or NZ_DS483517_1_388 or NZ_DS483518_1_172 | -
rxn05337_c0: (3R)-3-Hydroxyhexanoyl-[acyl-carrier-protein]:NADP+ oxidoreductase | NADP + D-3-Hydroxyhexanoyl-[acp] <=> H+ + NADPH + 3-Oxohexanoyl-[acp] | cytosol | 1.1.1.100 | NZ_DS483517_1_323 or NZ_DS483517_1_387 or NZ_DS483518_1_172 | -
rxn07981_c0: 3-hydroxyacyl-[acyl-carrier-protein] dehydratase (n-C4:0) | (R)-3-Hydroxyacyl-[acyl-carrier protein] <=> H2O + But-2-enoyl-[acyl-carrier protein] | cytosol | 4.2.1.59 | - | -
rxn05330_c0: (3R)-3-Hydroxybutanoyl-[acyl-carrier-protein] hydro-lyase | D-3-Hydroxyhexanoyl-[acp] <=> H2O + (2E)-Hexenoyl-[acp] | cytosol | 2.3.1.85, 2.3.1.86 | NZ_DS483517_1_387 or NZ_DS483518_1_172 | -
rxn05326_c0: Hexanoyl-[acyl-carrier protein]:malonyl-CoA C-acyltransferase(decarboxylating, oxoacyl- and enoyl-reducing) | H+ + NADH + (2E)-Hexenoyl-[acp] => NAD + Hexanoyl-ACP | cytosol | 1.3.1.9 | NZ_DS483517_1_384 or NZ_DS483518_1_172 | -
rxn05350_c0: hexanoyl-[acyl-carrier protein]:malonyl-[acyl-carrier-protein] C-acyltransferase (decarboxylating) | H+ + Hexanoyl-ACP + Malonyl-acyl-carrierprotein- => CO2 + 3-oxooctanoyl-acp + ACP | cytosol | 2.3.1.179, 2.3.1.41 | NZ_DS483517_1_383 or NZ_DS483517_1_387 or NZ_DS483517_1_388 or NZ_DS483518_1_172 | -
rxn05341_c0: (3R)-3-Hydroxyoctanoyl-[acyl-carrier-protein]:NADP+ oxidoreductase | NADP + (R)-3-Hydroxyoctanoyl-[acyl-carrier protein] <=> H+ + NADPH + 3-oxooctanoyl-acp | cytosol | 1.1.1.100 | NZ_DS483517_1_323 or NZ_DS483517_1_387 or NZ_DS483518_1_172 | -
rxn05332_c0: (3R)-3-Hydroxypalmitoyl-[acyl-carrier-protein] hydro-lyase | R-3-hydroxypalmitoyl-acyl-carrierprotein- <=> H2O + (2E)-Hexadecenoyl-[acp] | cytosol | 2.3.1.85, 2.3.1.86 | NZ_DS483517_1_387 or NZ_DS483518_1_172 | -
rxn05328_c0: Hexadecanoyl-[acyl-carrier protein]:malonyl-CoA C-acyltransferase(decarboxylating, oxoacyl- and enoyl-reducing) | H+ + NADH + (2E)-Hexadecenoyl-[acp] => NAD + hexadecanoyl-acp | cytosol | 1.3.1.9 | NZ_DS483517_1_384 or NZ_DS483518_1_172 | -
rxn08392_c0: trans hexadecenoyl-[acp] reductase | H+ + NADH + (2E)-Hexadecenoyl-[acp] => NAD + Palmitoyl-ACP | cytosol | 1.3.1.9 | NZ_DS483517_1_384 | -
rxn08001_c0: 3-oxoacyl-[acyl-carrier-protein] synthase (n-C18:0) | H+ + Malonyl-acyl-carrierprotein- + Palmitoyl-ACP => CO2 + ACP + 3-Oxooctadecanoyl-[acyl-carrier protein] | cytosol | 2.3.1.179, 2.3.1.41 | NZ_DS483517_1_388 | -
rxn07992_c0: 3-oxoacyl-[acyl-carrier-protein] reductase (n-C18:0) | H+ + NADPH + 3-Oxooctadecanoyl-[acyl-carrier protein] <=> NADP + R-3-Hydroxyoctadecanoyl-acyl-carrierprotein- | cytosol | 1.1.1.100 | NZ_DS483517_1_323 or NZ_DS483517_1_387 | -
rxn07979_c0: 3-hydroxyacyl-[acyl-carrier-protein] dehydratase (n-C18:0) | R-3-Hydroxyoctadecanoyl-acyl-carrierprotein- => H2O + trans-octadec-2-enoyl-[acyl-carrier protein] | cytosol | 4.2.1.59 | - | -
rxn05334_c0: (3R)-3-Hydroxybutanoyl-[acyl-carrier-protein] hydro-lyase | (R)-3-Hydroxyoctanoyl-[acyl-carrier protein] => H2O + (2E)-Octenoyl-[acp] | cytosol | 2.3.1.85, 2.3.1.86 | NZ_DS483517_1_387 or NZ_DS483518_1_172 | -
rxn05325_c0: Octanoyl-[acyl-carrier protein]:malonyl-CoA C-acyltransferase(decarboxylating, oxoacyl- and enoyl-reducing) | H+ + NADH + (2E)-Octenoyl-[acp] => NAD + Octanoyl-ACP | cytosol | 1.3.1.9 | NZ_DS483517_1_384 or NZ_DS483518_1_172 | -
rxn05343_c0: Octanoyl-[acyl-carrier protein]:malonyl-[acyl-carrier-protein] C-acyltransferase (decarboxylating) | H+ + Octanoyl-ACP + Malonyl-acyl-carrierprotein- => CO2 + 3-oxodecanoyl-acp + ACP | cytosol | 2.3.1.179, 2.3.1.41 | NZ_DS483517_1_383 or NZ_DS483517_1_387 or NZ_DS483517_1_388 or NZ_DS483518_1_172 | -
rxn05338_c0: (3R)-3-Hydroxydecanoyl-[acyl-carrier-protein]:NADP+ oxidoreductase | H+ + NADPH + 3-oxodecanoyl-acp => NADP + (R)-3-Hydroxydecanoyl-[acyl-carrier protein] | cytosol | 1.1.1.100 | NZ_DS483517_1_323 or NZ_DS483517_1_387 or NZ_DS483518_1_172 | -
rxn05333_c0: (3R)-3-Hydroxybutanoyl-[acyl-carrier-protein] hydro-lyase | (R)-3-Hydroxydecanoyl-[acyl-carrier protein] <=> H2O + (2E)-Decenoyl-[acp] | cytosol | 2.3.1.85, 2.3.1.86 | NZ_DS483517_1_387 or NZ_DS483518_1_172 | -
rxn05327_c0: Decanoyl-[acyl-carrier protein]:malonyl-CoA C-acyltransferase(decarboxylating, oxoacyl- and enoyl-reducing) | H+ + NADH + (2E)-Decenoyl-[acp] => NAD + Decanoyl-ACP | cytosol | 1.3.1.9 | NZ_DS483517_1_384 or NZ_DS483518_1_172 | -
rxn05348_c0: Decanoyl-[acyl-carrier protein]:malonyl-[acyl-carrier-protein] C-acyltransferase (decarboxylating) | H+ + Decanoyl-ACP + Malonyl-acyl-carrierprotein- => CO2 + 3-oxododecanoyl-acp + ACP | cytosol | 2.3.1.179, 2.3.1.41 | NZ_DS483517_1_383 or NZ_DS483517_1_387 or NZ_DS483517_1_388 or NZ_DS483518_1_172 | -
rxn05340_c0: (3R)-3-Hydroxydodecanoyl-[acyl-carrier-protein]:NADP+ oxidoreductase | NADP + D-3-Hydroxydodecanoyl-[acp] <=> H+ + NADPH + 3-oxododecanoyl-acp | cytosol | 1.1.1.100 | NZ_DS483517_1_323 or NZ_DS483517_1_387 or NZ_DS483518_1_172 | -
rxn05335_c0: (3R)-3-Hydroxypalmitoyl-[acyl-carrier-protein] hydro-lyase | HMA <=> H2O + (2E)-Tetradecenoyl-[acp] | cytosol | 2.3.1.85, 2.3.1.86 | NZ_DS483517_1_387 or NZ_DS483518_1_172 | -
rxn05323_c0: Tetradecanoyl-[acyl-carrier protein]:malonyl-CoA C-acyltransferase(decarboxylating, oxoacyl- and enoyl-reducing) | H+ + NADH + (2E)-Tetradecenoyl-[acp] => NAD + Myristoyl-ACP | cytosol | 1.3.1.9 | NZ_DS483517_1_384 or NZ_DS483518_1_172 | -
rxn05344_c0: Tetradecanoyl-[acyl-carrier protein]:malonyl-[acyl-carrier-protein] C-acyltransferase (decarboxylating) | H+ + Myristoyl-ACP + Malonyl-acyl-carrierprotein- => CO2 + 3-oxohexadecanoyl-acp + ACP | cytosol | 2.3.1.179, 2.3.1.41 | NZ_DS483517_1_383 or NZ_DS483517_1_387 or NZ_DS483517_1_388 or NZ_DS483518_1_172 | -
rxn05336_c0: (3R)-3-Hydroxypalmitoyl-[acyl-carrier-protein]:NADP+ oxidoreductase | NADP + R-3-hydroxypalmitoyl-acyl-carrierprotein- <=> H+ + NADPH + 3-oxohexadecanoyl-acp | cytosol | 1.1.1.100 | NZ_DS483517_1_323 or NZ_DS483517_1_387 or NZ_DS483518_1_172 | -
rxn05339_c0: (3R)-3-Hydroxybutanoyl-[acyl-carrier protein]:NADP+ oxidoreductase | NADP + (R)-3-Hydroxybutanoyl-[acyl-carrier protein] <=> H+ + NADPH + Acetoacetyl-ACP | cytosol | 1.1.1.100 | NZ_DS483517_1_323 or NZ_DS483517_1_387 or NZ_DS483518_1_172 | -
rxn05347_c0: Acyl-[acyl-carrier-protein]:malonyl-[acyl-carrier-protein] C-acyltransferase (decarboxylating) | H+ + Malonyl-acyl-carrierprotein- + Acetyl-ACP => CO2 + Acetoacetyl-ACP + ACP | cytosol | 2.3.1.179, 2.3.1.41 | NZ_DS483517_1_383 or NZ_DS483517_1_387 or NZ_DS483517_1_388 or NZ_DS483518_1_172 | -
rxn05360_c0: 4-methyl-3-oxo-hexanoyl-ACP:NADP+ oxidoreductase | H+ + NADPH + 4-methyl-3-oxo-hexanoyl-ACP <=> NADP + 4-methyl-3-hydroxy-hexanoyl-ACP | cytosol | 1.1.1.100 | NZ_DS483517_1_323 or NZ_DS483517_1_387 | -
rxn05364_c0: 6-methyl-3-oxo-octanoyl-ACP:NADP+ oxidoreductase | H+ + NADPH + 6-methyl-3-oxo-octanoyl-ACP <=> NADP + 6-methyl-3-hydroxy-octanoyl-ACP | cytosol | 1.1.1.100 | NZ_DS483517_1_323 or NZ_DS483517_1_387 | -
rxn05368_c0: 8-methyl-3-oxo-decanoyl-ACP:NADP+ oxidoreductase | H+ + NADPH + 8-methyl-3-oxo-decanoyl-ACP <=> NADP + 8-methyl-3-hydroxy-decanoyl-ACP | cytosol | 1.1.1.100 | NZ_DS483517_1_323 or NZ_DS483517_1_387 | -
rxn05372_c0: 10-methyl-3-oxo-dodecanoyl-ACP:NADP+ oxidoreductase | H+ + NADPH + 10-methyl-3-oxo-dodecanoyl-ACP <=> NADP + 10-methyl-3-hydroxy-dodecanoyl-ACP | cytosol | 1.1.1.100 | NZ_DS483517_1_323 or NZ_DS483517_1_387 | -
rxn05376_c0: 12-methyl-3-oxo-tetra-decanoyl-ACP:NADP+ oxidoreductase | H+ + NADPH + 12-methyl-3-oxo-tetra-decanoyl-ACP <=> NADP + 12-methyl-3-hydroxy-tetra-decanoyl-ACP | cytosol | 1.1.1.100 | NZ_DS483517_1_323 or NZ_DS483517_1_387 | -
rxn05380_c0: 14-methyl-3-oxo-hexa-decanoyl-ACP:NADP+ oxidoreductase | H+ + NADPH + 14-methyl-3-oxo-hexa-decanoyl-ACP <=> NADP + 14-methyl-3-hydroxy-hexa-decanoyl-ACP | cytosol | 1.1.1.100 | NZ_DS483517_1_323 or NZ_DS483517_1_387 | -
rxn05385_c0: 5-methyl-3-oxo-hexanoyl-ACP:NADP+ oxidoreductase | H+ + NADPH + 5-methyl-3-oxo-hexanoyl-ACP <=> NADP + 5-methyl-3-hydroxy-hexanoyl-ACP | cytosol | 1.1.1.100 | NZ_DS483517_1_323 or NZ_DS483517_1_387 | -
rxn05389_c0: 7-methyl-3-oxo-octanoyl-ACP:NADP+ oxidoreductase | H+ + NADPH + 7-methyl-3-oxo-octanoyl-ACP <=> NADP + 7-methyl-3-hydroxy-octanoyl-ACP | cytosol | 1.1.1.100 | NZ_DS483517_1_323 or NZ_DS483517_1_387 | -
rxn05393_c0: 9-methyl-3-oxo-decanoyl-ACP:NADP+ oxidoreductase | H+ + NADPH + 9-methyl-3-oxo-decanoyl-ACP <=> NADP + 9-methyl-3-hydroxy-decanoyl-ACP | cytosol | 1.1.1.100 | NZ_DS483517_1_323 or NZ_DS483517_1_387 | -
rxn05397_c0: 11-methyl-3-oxo-dodecanoyl-ACP:NADP+ oxidoreductase | H+ + NADPH + 11-methyl-3-oxo-dodecanoyl-ACP <=> NADP + 11-methyl-3-hydroxy-dodecanoyl-ACP | cytosol | 1.1.1.100 | NZ_DS483517_1_323 or NZ_DS483517_1_387 | -
rxn05401_c0: 13-methyl-3-oxo-tetra-decanoyl-ACP:NADP+ oxidoreductase | H+ + NADPH + 13-methyl-3-oxo-tetra-decanoyl-ACP <=> NADP + 13-methyl-3-hydroxy-tetra-decanoyl-ACP | cytosol | 1.1.1.100 | NZ_DS483517_1_323 or NZ_DS483517_1_387 | -
rxn05405_c0: 15-methyl-3-oxo-hexa-decanoyl-ACP:NADP+ oxidoreductase | H+ + NADPH + 15-methyl-3-oxo-hexa-decanoyl-ACP <=> NADP + 15-methyl-3-hydroxy-hexa-decanoyl-ACP | cytosol | 1.1.1.100 | NZ_DS483517_1_323 or NZ_DS483517_1_387 | -
rxn05410_c0: 4-methyl-3-oxo-pentanoyl-ACP:NADP+ oxidoreductase | H+ + NADPH + 4-methyl-3-oxo-pentanoyl-ACP <=> NADP + 4-methyl-3-hydroxy-pentanoyl-ACP | cytosol | 1.1.1.100 | NZ_DS483517_1_323 or NZ_DS483517_1_387 | -
rxn05414_c0: 6-methyl-3-oxo-heptanoyl-ACP:NADP+ oxidoreductase | H+ + NADPH + 6-methyl-3-oxo-heptanoyl-ACP <=> NADP + 6-methyl-3-hydroxy-heptanoyl-ACP | cytosol | 1.1.1.100 | NZ_DS483517_1_323 or NZ_DS483517_1_387 | -
rxn05418_c0: 8-methyl-3-oxo-nonanoyl-ACP:NADP+ oxidoreductase | H+ + NADPH + 8-methyl-3-oxo-nonanoyl-ACP <=> NADP + 8-methyl-3-hydroxy-nonanoyl-ACP | cytosol | 1.1.1.100 | NZ_DS483517_1_323 or NZ_DS483517_1_387 | -
rxn05422_c0: 10-methyl-3-oxo-undecanoyl-ACP:NADP+ oxidoreductase | H+ + NADPH + 10-methyl-3-oxo-undecanoyl-ACP <=> NADP + 10-methyl-3-hydroxy-undecanoyl-ACP | cytosol | 1.1.1.100 | NZ_DS483517_1_323 or NZ_DS483517_1_387 | -
rxn05426_c0: 12-methyl-3-oxo-tridecanoyl-ACP:NADP+ oxidoreductase | H+ + NADPH + 12-methyl-3-oxo-tridecanoyl-ACP <=> NADP + 12-methyl-3-hydroxy-tridecanoyl-ACP | cytosol | 1.1.1.100 | NZ_DS483517_1_323 or NZ_DS483517_1_387 | -
rxn05430_c0: 14-methyl-3-oxo-pentadecanoyl-ACP:NADP+ oxidoreductase | H+ + NADPH + 14-methyl-3-oxo-pentadecanoyl-ACP <=> NADP + 14-methyl-3-hydroxy-pentadecanoyl-ACP | cytosol | 1.1.1.100 | NZ_DS483517_1_323 or NZ_DS483517_1_387 | -
rxn05461_c0: 3-Hydroxyoctodecanoyl-ACP:NADP+ oxidoreductase | H+ + NADPH + 3-Oxooctodecanoyl-ACP <=> NADP + 3-Hydroxyoctodecanoyl-ACP | cytosol | 1.1.1.100 | NZ_DS483517_1_323 or NZ_DS483517_1_387 | -
rxn05994_c0: acyl-[acyl-carrier-protein]:NAD+ oxidoreductase | H+ + NADH + trans-2,3-Dehydroacyl-[acyl-carrier protein] => NAD + Acyl-[acyl-carrier protein] | cytosol | 1.3.1.9 | NZ_DS483517_1_384 | -
rxn06698_c0: (3R)-3-Hydroxypalmitoyl-[acyl-carrier protein] hydro-lyase | R-3-hydroxypalmitoyl-acyl-carrierprotein- <=> H2O + 2-Hexadecenoyl-[acyl-carrier protein] | cytosol | 4.2.1.59 | - | -
rxn07579_c0: rxn07579 | H+ + NADH + (2E)-Octadecenoyl-[acp] => NAD + Stearoyl-[acyl-carrier protein] | cytosol | 1.3.1.9 | NZ_DS483517_1_384 | -
rxn07997_c0: 3-oxoacyl-[acyl-carrier-protein] synthase (n-C12:1) | H+ + Malonyl-acyl-carrierprotein- + cis-dec-3-enoyl-[acyl-carrier protein] => CO2 + ACP + 3-oxo-cis-dodec-5-enoyl-[acyl-carrier protein] | cytosol | 2.3.1.179, 2.3.1.41 | NZ_DS483517_1_388 | -
rxn07987_c0: 3-oxoacyl-[acyl-carrier-protein] reductase (n-C12:1) | H+ + NADPH + 3-oxo-cis-dodec-5-enoyl-[acyl-carrier protein] <=> NADP + (R)-3-hydroxy-cis-dodec-5-enoyl-[acyl-carrier protein] | cytosol | 1.1.1.100 | NZ_DS483517_1_323 or NZ_DS483517_1_387 | -
rxn07976_c0: 3-hydroxyacyl-[acyl-carrier-protein] dehydratase (n-C12:1) | (R)-3-hydroxy-cis-dodec-5-enoyl-[acyl-carrier protein] => H2O + trans-3-cis-5-dodecenoyl-[acyl-carrier protein] | cytosol | 4.2.1.59 | - | -
rxn08386_c0: enoyl-[acyl-carrier-protein] reductase (NADH) (n-C12:1) | H+ + NADH + trans-3-cis-5-dodecenoyl-[acyl-carrier protein] <=> NAD + cis-dodec-5-enoyl-[acyl-carrier protein] | cytosol | 1.3.1.9 | NZ_DS483517_1_384 | -
rxn07998_c0: 3-oxoacyl-[acyl-carrier-protein] synthase (n-C14:1) | H+ + Malonyl-acyl-carrierprotein- + cis-dodec-5-enoyl-[acyl-carrier protein] => CO2 + ACP + 3-oxo-cis-myristol-7-eoyl-[acyl-carrier protein] | cytosol | 2.3.1.179, 2.3.1.41 | NZ_DS483517_1_388 | -
rxn07989_c0: 3-oxoacyl-[acyl-carrier-protein] reductase (n-C14:1) | H+ + NADPH + 3-oxo-cis-myristol-7-eoyl-[acyl-carrier protein] <=> NADP + (R)-3-hydroxy-cis-myristol-7-eoyl-[acyl-carrier protein] | cytosol | 1.1.1.100 | NZ_DS483517_1_323 or NZ_DS483517_1_387 | -
rxn07977_c0: 3-hydroxyacyl-[acyl-carrier-protein] dehydratase (n-C14:1) | (R)-3-hydroxy-cis-myristol-7-eoyl-[acyl-carrier protein] => H2O + trans-3-cis-7-myristoleoyl-[acyl-carrier protein] | cytosol | 4.2.1.59 | - | -
rxn08390_c0: enoyl-[acyl-carrier-protein] reductase (NADH) (n-C14:1) | H+ + NADH + trans-3-cis-7-myristoleoyl-[acyl-carrier protein] <=> NAD + Tetradecenoyl-ACP | cytosol | 1.3.1.9 | NZ_DS483517_1_384 | -
rxn08000_c0: 3-oxoacyl-[acyl-carrier-protein] synthase (n-C16:1) | H+ + Malonyl-acyl-carrierprotein- + Tetradecenoyl-ACP => CO2 + ACP + 3-oxo-cis-palm-9-eoyl-[acyl-carrier protein] | cytosol | 2.3.1.179, 2.3.1.41 | NZ_DS483517_1_388 | -
rxn07991_c0: 3-oxoacyl-[acyl-carrier-protein] reductase (n-C16:1) | H+ + NADPH + 3-oxo-cis-palm-9-eoyl-[acyl-carrier protein] <=> NADP + (R)-3-hydroxy-cis-palm-9-eoyl-[acyl-carrier protein] | cytosol | 1.1.1.100 | NZ_DS483517_1_323 or NZ_DS483517_1_387 | -
rxn07978_c0: 3-hydroxyacyl-[acyl-carrier-protein] dehydratase (n-C16:1) | (R)-3-hydroxy-cis-palm-9-eoyl-[acyl-carrier protein] => H2O + trans-3-cis-9-palmitoleoyl-[acyl-carrier protein] | cytosol | 4.2.1.59 | - | -
rxn08394_c0: enoyl-[acyl-carrier-protein] reductase (NADH) (n-C16:1) | H+ + NADH + trans-3-cis-9-palmitoleoyl-[acyl-carrier protein] <=> NAD + Hexadecenoyl-ACP | cytosol | 1.3.1.9 | NZ_DS483517_1_384 | -
rxn08002_c0: 3-oxoacyl-[acyl-carrier-protein] synthase (n-C18:1) | H+ + Malonyl-acyl-carrierprotein- + Hexadecenoyl-ACP => CO2 + ACP + 3-oxo-cis-vacc-11-enoyl-[acyl-carrier protein] | cytosol | 2.3.1.179, 2.3.1.41 | NZ_DS483517_1_388 | -
rxn07993_c0: 3-oxoacyl-[acyl-carrier-protein] reductase (n-C18:1) | H+ + NADPH + 3-oxo-cis-vacc-11-enoyl-[acyl-carrier protein] <=> NADP + (R)-3-hydroxy-cis-vacc-11-enoyl-[acyl-carrier protein] | cytosol | 1.1.1.100 | NZ_DS483517_1_323 or NZ_DS483517_1_387 | -
rxn07980_c0: 3-hydroxyacyl-[acyl-carrier-protein] dehydratase (n-C18:1) | (R)-3-hydroxy-cis-vacc-11-enoyl-[acyl-carrier protein] => H2O + trans-3-cis-11-vacceoyl-[acyl-carrier protein] | cytosol | 4.2.1.59 | - | -
rxn08398_c0: enoyl-[acyl-carrier-protein] reductase (NADH) (n-C18:1) | H+ + NADH + trans-3-cis-11-vacceoyl-[acyl-carrier protein] <=> NAD + Octadecenoyl-ACP | cytosol | 1.3.1.9 | NZ_DS483517_1_384 | -
rxn13667_c0: b-ketoacyl synthetase (Iso-C14:0) | 12 H+ + 8 NADPH + 4 Malonyl-acyl-carrierprotein- + Iso-C6:0 ACP => 4 CO2 + 4 H2O + 8 NADP + 4 ACP + Iso-C14:0 ACP | cytosol | 2.3.1.179, 2.3.1.41 | NZ_DS483517_1_388 | -
rxn13668_c0: b-ketoacyl synthetase (Iso-C15:0) | 12 H+ + 8 NADPH + 4 Malonyl-acyl-carrierprotein- + Iso-C7:0 ACP => 4 CO2 + 4 H2O + 8 NADP + 4 ACP + iso-C15:0 ACP | cytosol | 2.3.1.179, 2.3.1.41 | NZ_DS483517_1_388 | -
rxn13669_c0: b-ketoacyl synthetase (C15:0) | 15 H+ + 10 NADPH + 5 Malonyl-acyl-carrierprotein- + Fatty Acid (n-C5:0 ACP) => 5 CO2 + 5 H2O + 10 NADP + 5 ACP + pentadecanoyl-ACP (n-C15:0ACP) | cytosol | 2.3.1.179, 2.3.1.41 | NZ_DS483517_1_388 | -
rxn13671_c0: b-ketoacyl synthetase (Iso-C16:0) | 15 H+ + 10 NADPH + 5 Malonyl-acyl-carrierprotein- + Iso-C6:0 ACP => 5 CO2 + 5 H2O + 10 NADP + 5 ACP + Iso-C16:0 ACP | cytosol | 2.3.1.179, 2.3.1.41 | NZ_DS483517_1_388 | -
rxn13673_c0: b-ketoacyl synthetase (C17:0) | 18 H+ + 12 NADPH + 6 Malonyl-acyl-carrierprotein- + Fatty Acid (n-C5:0 ACP) => 6 CO2 + 6 H2O + 12 NADP + 6 ACP + heptadecanoyl-ACP (n-C17:0ACP) | cytosol | 2.3.1.179, 2.3.1.41 | NZ_DS483517_1_388 | -

Genes: NZ_DS483517_1_192, NZ_DS483517_1_384, NZ_DS483518_1_172, NZ_DS483517_1_387, NZ_DS483517_1_323, NZ_DS483517_1_383, NZ_DS483517_1_388